One subsystem of 1352.8996 (emmamglass/Bacterial_Pathogens_GENRE_Database), a genome-scale metabolic model of Enterococcus faecium: 7 reactions and 15 genes.
The model file names no subsystems; reactions are grouped by the subsystem or pathway that their identifiers have in BiGG, VMH, KEGG or MetaCyc, so a group may be only a fragment of its pathway.
The model names genes by KEGG entries, such as efc:EFAU004_01749. These are probably homologs, not this organism's own genes.

reaction | equation | compartment | EC | gene rule | PMID
Hexokinase | ATP + D-Glucose ⇌ ADP + H+ + D-glucose-6-phosphate | cytosol | 2.7.1.1, 2.7.1.2 | efc:EFAU004_01749 or ljo:LJ_0195 or myl:C3E77_01360 or masw:AM586_23275 or rgu:A4W93_04245 or ptx:ABW99_20025 | -
Myo-Inositol-1(Or 4)-Monophosphatase | Inositol 3-phosphate + H2O → Phosphate + L-Inositol | cytosol | 3.1.3.25 | efc:EFAU004_01089 | -
myo-Inositol:NAD+ 2-oxidoreductase | L-Inositol + NAD ⇌ 2-Inosose + NADH + H+ | cytosol | 1.1.1.18 | paen:P40081_11740 or efau:EFAU085_02855 or lgn:ABM34_10290 or efau:EFAU085_02854 | -
Dttp:Alpha-D-Glucose-1-Phosphate Thymidylyltransferase | Glucose-1-phosphate + TTP ⇌ PPi + dTDPglucose | cytosol | 2.7.7.24 | efc:EFAU004_01394 | -
Dtdp-Glucose 4,6-Dehydratase | dTDPglucose → dTDP-4-oxo-6-deoxy-D-glucose + H2O | cytosol | 4.2.1.46 | efau:EFAU085_00936 | -
dTDP-4-dehydro-6-deoxy-D-glucose 3,5-epimerase | dTDP-4-oxo-6-deoxy-D-glucose ⇌ dTDP-4-oxo-L-rhamnose | cytosol | 5.1.3.13 | efc:EFAU004_01393 | -
Dtdp-4-Dehydrorhamnose Reductase | dTDP-4-oxo-L-rhamnose + NADPH + H+ ⇌ dTDP-rhamnose + NADP | cytosol | 1.1.1.133 | efau:EFAU085_00937 | -

Genes: paen:P40081_11740, efau:EFAU085_02855, lgn:ABM34_10290, efau:EFAU085_02854, efau:EFAU085_00937, efc:EFAU004_01749, ljo:LJ_0195, myl:C3E77_01360, masw:AM586_23275, rgu:A4W93_04245, ptx:ABW99_20025, efc:EFAU004_01089, efau:EFAU085_00936, efc:EFAU004_01394, efc:EFAU004_01393

Subsystem: Streptomycin biosynthesis